acetylene degradation in an organism or community that the file does not name
Subsystem of Rectum.out.p_ctg.gfa.seq.fa.len.circular.fa.090 (ParkinsonLab/ChickenGIT_modeling), a genome-scale metabolic model of an organism or community that the file does not name. It holds 21 reactions and 5 genes.

reaction | equation | compartment | EC | gene rule | PMID
rxn00225_c0: ATP:acetate phosphotransferase | ATP + Acetate ⇌ ADP + Acetylphosphate | cytosol | 2.7.2.1 | Rectum_out_p_ctg_gfa_seq_fa_len_circular_1000538_999354 | -
rxn00173_c0: acetyl-CoA:phosphate acetyltransferase | Phosphate + Acetyl-CoA ⇌ CoA + Acetylphosphate | cytosol | 2.3.1.8 | Rectum_out_p_ctg_gfa_seq_fa_len_circular_1001609_1000623 | -
rxn00543_c0: Ethanol:NAD+ oxidoreductase | NAD + Ethanol ⇌ H+ + NADH + Acetaldehyde | cytosol | 1.1.1.1 | Rectum_out_p_ctg_gfa_seq_fa_len_circular_477059_479638 | -
rxn00171_c0: acetaldehyde:NAD+ oxidoreductase (CoA-acetylating) | NAD + CoA + Acetaldehyde ⇌ H+ + NADH + Acetyl-CoA | cytosol | 1.2.1.10 | Rectum_out_p_ctg_gfa_seq_fa_len_circular_477059_479638 | -
rxn00763_c0: Glycerol:NAD+ oxidoreductase | NAD + Glycerol ⇌ H+ + NADH + D-Glyceraldehyde | cytosol | 1.1.1.1 | Rectum_out_p_ctg_gfa_seq_fa_len_circular_477059_479638 | -
rxn00869_c0: butanal:NAD+ oxidoreductase (CoA-acylating) | NAD + CoA + Butanal ⇌ H+ + NADH + Butyryl-CoA | cytosol | 1.2.1.57 | Rectum_out_p_ctg_gfa_seq_fa_len_circular_477050_479632 | -
rxn01530_c0: Retinol:NAD+ oxidoreductase | NAD + Retinol ⇌ H+ + NADH + Retinal | cytosol | 1.1.1.1 | Rectum_out_p_ctg_gfa_seq_fa_len_circular_477059_479638 | -
rxn01710_c0: Propane-1,3-diol:NAD+ 1-oxidoreductase | H+ + NADH + Propanal ⇌ NAD + Optal | cytosol | 1.1.1.1 | Rectum_out_p_ctg_gfa_seq_fa_len_circular_477059_479638 or Rectum_out_p_ctg_gfa_seq_fa_len_circular_924873_926033 | -
rxn01902_c0: Phenylethylalcohol:NAD+ oxidoreductase | NAD + 2-phenylethanol ⇌ H+ + NADH + alpha-Tolualdehyde | cytosol | 1.1.1.1 | Rectum_out_p_ctg_gfa_seq_fa_len_circular_477059_479638 | -
rxn02996_c0: 4-Hydroxyphenylethanol:NAD+ oxidoreductase | NAD + Tyrosol ⇌ H+ + NADH + 4-Hydroxyphenylacetaldehyde | cytosol | 1.1.1.1 | Rectum_out_p_ctg_gfa_seq_fa_len_circular_477059_479638 | -
rxn03282_c0: rxn03282 | NAD + 5beta-Cholestane-3alpha,7alpha,26-triol ⇌ H+ + NADH + 3alpha,7alpha-Dihydroxy-5beta-cholestan-26-al | cytosol | 1.1.1.1 | Rectum_out_p_ctg_gfa_seq_fa_len_circular_477059_479638 | -
rxn03333_c0: 3,4-Dihydroxyphenylethyleneglycol:NAD+ oxidoreductase | NAD + 3,4-Dihydroxyphenylethyleneglycol ⇌ H+ + NADH + 3,4-Dihydroxymandelaldehyde | cytosol | 1.1.1.1 | Rectum_out_p_ctg_gfa_seq_fa_len_circular_477059_479638 | -
rxn03955_c0: 3-Methylbutanol:NAD(P) oxidoreductase | NAD + Isoamyl alcohol ⇌ H+ + NADH + 3-Methylbutanal | cytosol | 1.1.1.1 | Rectum_out_p_ctg_gfa_seq_fa_len_circular_477059_479638 | -
rxn04726_c0: 1-hydroxymethylnaphthalene:NAD+ oxidoreductase | NAD + 1-Naphthalenemethanol ⇌ H+ + NADH + 1-Naphthaldehyde | cytosol | 1.1.1.1 | Rectum_out_p_ctg_gfa_seq_fa_len_circular_477059_479638 | -
rxn04736_c0: (2-naphthyl)methanol:NAD+ oxidoreductase | NAD + (2-Naphthyl)methanol ⇌ H+ + NADH + 2-Naphthaldehyde | cytosol | 1.1.1.1 | Rectum_out_p_ctg_gfa_seq_fa_len_circular_477059_479638 | -
rxn04908_c0: Trichloroethanol:NAD+ oxidoreductase | H+ + NADH + Chloral hydrate → H2O + NAD + Trichloroethanol | cytosol | 1.1.1.1 | Rectum_out_p_ctg_gfa_seq_fa_len_circular_477059_479638 | -
rxn11809_c0: alcophosphamide:NAD+ oxidoreductase | H+ + NADH + Aldophosphamide ⇌ NAD + Alcophosphamide | cytosol | 1.1.1.1 | Rectum_out_p_ctg_gfa_seq_fa_len_circular_477059_479638 | -
rxn11834_c0: 2-phenyl-1,3-propanediol monocarbamate:NAD+ oxidoreductase | NAD + 2-Phenyl-1,3-propanediol monocarbamate ⇌ H+ + NADH + 3-Carbamoyl-2-phenylpropionaldehyde | cytosol | 1.1.1.1 | Rectum_out_p_ctg_gfa_seq_fa_len_circular_477059_479638 | -
rxn11838_c0: 4-hydroxy-5-phenyltetrahydro-1,3-oxazin-2-one:NAD+ oxidoreductase | NAD + 4-Hydroxy-5-phenyltetrahydro-1,3-oxazin-2-one ⇌ H+ + NADH + 5-Phenyl-1,3-oxazinane-2,4-dione | cytosol | 1.1.1.1 | Rectum_out_p_ctg_gfa_seq_fa_len_circular_477059_479638 | -
rxn14054_c0: trans-3-Chloro-2-propene-1-ol:NAD+ oxidoreductase | NAD + trans-3-Chloro-2-propene-1-ol ⇌ H+ + NADH + 3-Chloroallyl aldehyde | cytosol | 1.1.1.1 | Rectum_out_p_ctg_gfa_seq_fa_len_circular_477059_479638 | -
rxn14089_c0: cis-3-Chloro-2-propene-1-ol:NAD+ oxidoreductase | NAD + cis-3-Chloro-2-propene-1-ol ⇌ H+ + NADH + cis-3-Chloroallyl aldehyde | cytosol | 1.1.1.1 | Rectum_out_p_ctg_gfa_seq_fa_len_circular_477059_479638 | -

Genes: Rectum_out_p_ctg_gfa_seq_fa_len_circular_477059_479638, Rectum_out_p_ctg_gfa_seq_fa_len_circular_1001609_1000623, Rectum_out_p_ctg_gfa_seq_fa_len_circular_1000538_999354, Rectum_out_p_ctg_gfa_seq_fa_len_circular_477050_479632, Rectum_out_p_ctg_gfa_seq_fa_len_circular_924873_926033